Metabolic pathways - Paenibacillus lautus (part 5 of 8)
KEGG pathway plw01100
Organism: Paenibacillus lautus (Prokaryotes > Bacteria > Bacilli > Paenibacillus)
Derived from the reference map by orthology, which does not show that the pathway is active here.

Further reactions:
4-Amino-5-hydroxymethyl-2-methylpyrimidine diphosphate + 2-(2-Carboxy-4-methylthiazol-5-yl)ethyl phosphate <=> Thiamin monophosphate. 4-Amino-5-hydroxymethyl-2-methylpyrimidine diphosphate + 2-(2-Carboxy-4-methylthiazol-5-yl)ethyl phosphate <=> Thiamin monophosphate + Diphosphate + CO2 (R10712, EC 2.5.1.3). Catalysed by thiamine-phosphate pyrophosphorylase: D5F53_23995.
1,4-Dihydroxy-2-naphthoate + all-trans-Polyprenyl diphosphate <=> Demethylmenaquinol. all-trans-Polyprenyl diphosphate + 1,4-Dihydroxy-2-naphthoate <=> Demethylmenaquinol + Diphosphate + CO2 (R10757, EC 2.5.1.74). Catalysed by 1,4-dihydroxy-2-naphthoate polyprenyltransferase: D5F53_03605.
Demethylmenaquinol <=> Menaquinol. Demethylmenaquinol + S-Adenosyl-L-methionine <=> Menaquinol + S-Adenosyl-L-homocysteine (R09736, EC 2.1.1.163). Catalysed by demethylmenaquinone methyltransferase / 2-methoxy-6-polyprenyl-1,4-benzoquinol methylase: D5F53_18660, D5F53_24460.
4-Hydroxybenzoate + all-trans-Polyprenyl diphosphate <=> 4-Hydroxy-3-polyprenylbenzoate. all-trans-Polyprenyl diphosphate + 4-Hydroxybenzoate <=> 4-Hydroxy-3-polyprenylbenzoate + Diphosphate (R05000, EC 2.5.1.39). Catalysed by 4-hydroxybenzoate polyprenyltransferase: D5F53_18655, D5F53_26400.
4-Hydroxy-3-polyprenylbenzoate <=> 2-Polyprenylphenol. 2-Polyprenylphenol + CO2 <=> 4-Hydroxy-3-polyprenylbenzoate (R04985, EC 4.1.1.98). Catalysed by 4-hydroxy-3-polyprenylbenzoate decarboxylase: D5F53_17980; flavin prenyltransferase: D5F53_18650.
2-Methoxy-6-all-trans-polyprenyl-1,4-benzoquinol <=> 5-Methoxy-2-methyl-3-(all-trans-polyprenyl)benzene-1,4-diol. S-Adenosyl-L-methionine + 2-Methoxy-6-all-trans-polyprenyl-1,4-benzoquinol <=> S-Adenosyl-L-homocysteine + 5-Methoxy-2-methyl-3-(all-trans-polyprenyl)benzene-1,4-diol (R09737, EC 2.1.1.201). Catalysed by demethylmenaquinone methyltransferase / 2-methoxy-6-polyprenyl-1,4-benzoquinol methylase: D5F53_18660, D5F53_24460.
UDP-glucose <=> UDP-glucuronate. UDP-glucose + H2O + 2 NAD+ <=> UDP-glucuronate + 2 NADH + 2 H+ (R00286, EC 1.1.1.22). Catalysed by UDPglucose 6-dehydrogenase: D5F53_27975.
Xylitol <=> D-Xylulose. Xylitol + NAD+ <=> D-Xylulose + NADH + H+ (R01896, EC 1.1.1.14). Catalysed by L-iditol 2-dehydrogenase: D5F53_06650.
D-Xylulose <=> D-Xylulose 5-phosphate. ATP + D-Xylulose <=> ADP + D-Xylulose 5-phosphate (R01639, EC 2.7.1.17). Catalysed by xylulokinase: xylB (D5F53_02090), D5F53_09830.
N-Succinyl-2-L-amino-6-oxoheptanedioate <=> N-Succinyl-LL-2,6-diaminoheptanedioate. N-Succinyl-LL-2,6-diaminoheptanedioate + 2-Oxoglutarate <=> N-Succinyl-2-L-amino-6-oxoheptanedioate + L-Glutamate (R04475, EC 2.6.1.17). Catalysed by acetylornithine/N-succinyldiaminopimelate aminotransferase: D5F53_00620.
(3S)-3-Hydroxyadipyl-CoA <=> 3-Oxoadipyl-CoA. (3S)-3-Hydroxyadipyl-CoA + NAD+ <=> 3-Oxoadipyl-CoA + NADH + H+ (R06941, EC 1.1.1.157). Catalysed by 3-hydroxybutyryl-CoA dehydrogenase: D5F53_18420.
3-Oxoadipyl-CoA <=> Succinyl-CoA. Succinyl-CoA + Acetyl-CoA <=> CoA + 3-Oxoadipyl-CoA (R00829, EC 2.3.1.16). Catalysed by acetyl-CoA acyltransferase: D5F53_28260.
L-Leucine <=> 4-Methyl-2-oxopentanoate. L-Leucine + 2-Oxoglutarate <=> 4-Methyl-2-oxopentanoate + L-Glutamate (R01090, EC 2.6.1.42). Catalysed by branched-chain amino acid aminotransferase: ilvE, D5F53_31250.
4-Methyl-2-oxopentanoate + Thiamin diphosphate <=> 3-Methyl-1-hydroxybutyl-ThPP + CO2 (R07601, EC 1.2.4.4). Catalysed by 2-oxoisovalerate dehydrogenase E1 component subunit alpha: D5F53_19020; 2-oxoisovalerate dehydrogenase E1 component subunit beta: D5F53_19015.
3-Methyl-1-hydroxybutyl-ThPP + Enzyme N6-(lipoyl)lysine <=> [Dihydrolipoyllysine-residue (2-methylpropanoyl)transferase] S-(3-methylbutanoyl)dihydrolipoyllysine + Thiamin diphosphate (R07602, EC 1.2.4.4). Catalysed by 2-oxoisovalerate dehydrogenase E1 component subunit alpha: D5F53_19020; 2-oxoisovalerate dehydrogenase E1 component subunit beta: D5F53_19015.
[Dihydrolipoyllysine-residue (2-methylpropanoyl)transferase] S-(3-methylbutanoyl)dihydrolipoyllysine <=> 3-Methylbutanoyl-CoA + Enzyme N6-(dihydrolipoyl)lysine. 3-Methylbutanoyl-CoA + Enzyme N6-(dihydrolipoyl)lysine <=> CoA + [Dihydrolipoyllysine-residue (2-methylpropanoyl)transferase] S-(3-methylbutanoyl)dihydrolipoyllysine (R04097, EC 2.3.1.168). Catalysed by 2-oxoisovalerate dehydrogenase E2 component (dihydrolipoyl transacylase): D5F53_19010.
Anthraniloyl-CoA <=> 2-Methylquinolin-4-ol. Anthraniloyl-CoA + 2 Malonyl-CoA <=> 2-Methylquinolin-4-ol + 3 CO2 + 3 CoA (R12049, EC 2.3.1.-). Catalysed by acyl carrier protein: D5F53_09045.
Indoleglycerol phosphate <=> Indole. Indoleglycerol phosphate <=> Indole + D-Glyceraldehyde 3-phosphate (R02340, EC 4.2.1.20). Catalysed by tryptophan synthase alpha chain: D5F53_18590; tryptophan synthase beta chain: trpB.
L-2-Amino-6-oxoheptanedioate <=> meso-2,6-Diaminoheptanedioate. meso-2,6-Diaminoheptanedioate + NADP+ + H2O <=> L-2-Amino-6-oxoheptanedioate + Ammonia + NADPH + H+ (R02755, EC 1.4.1.16). Catalysed by diaminopimelate dehydrogenase: D5F53_04940.
Acetate <=> Acetyl-CoA. ATP + Acetate + CoA <=> AMP + Diphosphate + Acetyl-CoA (R00235, EC 6.2.1.1). Catalysed by acetyl-CoA synthetase: acsA (D5F53_20075).
5,10-Methylenetetrahydrofolate <=> 5-Methyltetrahydrofolate. 5-Methyltetrahydrofolate + NAD+ <=> 5,10-Methylenetetrahydrofolate + NADH + H+ (R07168, EC 1.5.1.54). Catalysed by methionine synthase / methylenetetrahydrofolate reductase (NADH): D5F53_19950.
2-Oxo-3-hydroxy-4-phosphobutanoate <=> O-Phospho-4-hydroxy-L-threonine. O-Phospho-4-hydroxy-L-threonine + 2-Oxoglutarate <=> 2-Oxo-3-hydroxy-4-phosphobutanoate + L-Glutamate (R05085, EC 2.6.1.52). Catalysed by phosphoserine aminotransferase: serC.
L-4-Hydroxyphenylglycine + L-Arginine + L-Serine <=> Nocardicin G. 5 ATP + 3 L-4-Hydroxyphenylglycine + L-Arginine + L-Serine + H2O <=> 5 AMP + 5 Diphosphate + Nocardicin G + L-4-Hydroxyphenylglycyl-L-arginine (R10880). Catalysed by MbtH protein: D5F53_07340.
D-Galactonate <=> 2-Dehydro-3-deoxy-D-galactonate. D-Galactonate <=> 2-Dehydro-3-deoxy-D-galactonate + H2O (R03033, EC 4.2.1.6). Catalysed by galactonate dehydratase: D5F53_05985.
Thiamin monophosphate <=> Thiamine. Thiamin monophosphate + H2O <=> Thiamine + Orthophosphate (R02135, EC 3.1.3.100). Catalysed by ribosome biogenesis GTPase / thiamine phosphate phosphatase: rsgA (D5F53_19885), rsgA (D5F53_31775).
Thiamine <=> Thiamin diphosphate. ATP + Thiamine <=> AMP + Thiamin diphosphate (R00619, EC 2.7.6.2). Catalysed by thiamine pyrophosphokinase: D5F53_17655.
UDP-N-acetyl-alpha-D-glucosamine <=> UDP-2-acetamido-2,6-dideoxy-beta-L-arabino-hexos-4-ulose. UDP-N-acetyl-alpha-D-glucosamine <=> UDP-2-acetamido-2,6-dideoxy-beta-L-arabino-hexos-4-ulose + H2O (R09697, EC 4.2.1.115). Catalysed by UDP-N-acetylglucosamine 4,6-dehydratase: D5F53_22410.
2-trans,6-trans-Farnesal <=> Farnesoic acid. 2-trans,6-trans-Farnesal + NAD+ + H2O <=> Farnesoic acid + NADH + H+ (R08146, EC 1.2.1.3). Catalysed by aldehyde dehydrogenase (NAD+): D5F53_02900.
Dethiobiotin <=> Biotin. Dethiobiotin + Sulfur donor + 2 S-Adenosyl-L-methionine + 2 e- + 2 H+ <=> Biotin + 2 L-Methionine + 2 5'-Deoxyadenosine (R01078, EC 2.8.1.6). Catalysed by biotin synthase: bioB (D5F53_17210).
L-Threonine <=> 2-Oxobutanoate. L-Threonine <=> 2-Oxobutanoate + Ammonia (R00996, EC 4.3.1.19). Catalysed by threonine dehydratase: D5F53_24740.
(Gal)1 (GlcNAc)2 (S)1 <=> (Gal)1 (GlcNAc)1 (S)1. G13074 + H2O <=> G01391 + N-Acetyl-D-glucosamine (R07809, EC 3.2.1.52). Catalysed by hexosaminidase: D5F53_05820, D5F53_14525, D5F53_20260, D5F53_27835.
(Gal)1 (GlcNAc)2 (S)2 <=> (Gal)1 (GlcNAc)1 (S)1. G13073 + H2O <=> G01391 + N-Acetyl-D-glucosamine 6-sulfate (R07810, EC 3.2.1.52). Catalysed by hexosaminidase: D5F53_05820, D5F53_14525, D5F53_20260, D5F53_27835.
S-Adenosyl-L-homocysteine <=> S-Ribosyl-L-homocysteine. S-Adenosyl-L-homocysteine + H2O <=> S-Ribosyl-L-homocysteine + Adenine (R00194, EC 3.2.2.9). Catalysed by adenosylhomocysteine nucleosidase: D5F53_20085.
7,8-Dihydroneopterin 3'-triphosphate <=> 6-Pyruvoyltetrahydropterin. 7,8-Dihydroneopterin 3'-triphosphate <=> 6-Pyruvoyltetrahydropterin + Triphosphate (R04286, EC 4.2.3.12). Catalysed by 6-pyruvoyltetrahydropterin/6-carboxytetrahydropterin synthase: queD.
Ammonia <=> L-Glutamine. ATP + L-Glutamate + Ammonia <=> ADP + Orthophosphate + L-Glutamine (R00253, EC 6.3.1.2). Catalysed by glutamine synthetase: glnA (D5F53_04570), glnA (D5F53_17840).
(2R)-3-Sulfolactate <=> 3-Sulfopyruvate. (2R)-3-Sulfolactate + NAD+ <=> 3-Sulfopyruvate + NADH + H+ (R07136, EC 1.1.1.37). Catalysed by malate dehydrogenase: mdh.
L-Arginine <=> L-Ornithine + Urea. L-Arginine + H2O <=> L-Ornithine + Urea (R00551, EC 3.5.3.1). Catalysed by arginase: D5F53_12610, rocF (D5F53_19670).
Sedoheptulose 7-phosphate <=> D-glycero-beta-D-manno-Heptose 7-phosphate (R05645, EC 5.3.1.28). Catalysed by D-sedoheptulose 7-phosphate isomerase: D5F53_09835.
3-Oxopropanoate <=> Acetyl-CoA. 3-Oxopropanoate + CoA + NAD+ <=> Acetyl-CoA + CO2 + NADH + H+ (R00705, EC 1.2.1.18, 1.2.1.27). Catalysed by malonate-semialdehyde dehydrogenase (acetylating) / methylmalonate-semialdehyde dehydrogenase: D5F53_11855.
3-Oxopropanoate <=> Acetyl-CoA. 3-Oxopropanoate + CoA + NADP+ <=> Acetyl-CoA + CO2 + NADPH + H+ (R00706, EC 1.2.1.18). Catalysed by malonate-semialdehyde dehydrogenase (acetylating) / methylmalonate-semialdehyde dehydrogenase: D5F53_11855.
O-Phospho-L-homoserine <=> L-Threonine. O-Phospho-L-homoserine + H2O <=> L-Threonine + Orthophosphate (R01466, EC 4.2.3.1). Catalysed by threonine synthase: D5F53_21960.
Ascorbate <=> L-Ascorbate 6-phosphate. Protein N(pi)-phospho-L-histidine + Ascorbate <=> Protein histidine + L-Ascorbate 6-phosphate (R07671, EC 2.7.1.194). Catalysed by ascorbate PTS system EIIA or EIIAB component: D5F53_05930; ascorbate PTS system EIIB component: D5F53_05935; ascorbate PTS system EIIC component: D5F53_05940.
L-Ribulose 5-phosphate <=> D-Xylulose 5-phosphate (R05850, EC 5.1.3.4). Catalysed by L-ribulose-5-phosphate 4-epimerase: araD (D5F53_21435).
(Z)-3-Ureidoacrylate peracid <=> (Z)-3-Peroxyaminoacrylate. (Z)-3-Ureidoacrylate peracid + H2O <=> (Z)-3-Peroxyaminoacrylate + Carbamate (R09947, EC 3.5.1.110). Catalysed by ureidoacrylate peracid hydrolase: D5F53_21160.
L-Serine <=> Pyruvate. L-Serine <=> Pyruvate + Ammonia (R00220, EC 4.3.1.17, 4.3.1.19). Catalysed by L-serine dehydratase: sdaAA (D5F53_26975), sdaAB (D5F53_26980); threonine dehydratase: D5F53_24740.
3-Aminopropanal <=> beta-Alanine. 3-Aminopropanal + NAD+ + H2O <=> beta-Alanine + NADH + H+ (R00904, EC 1.2.1.3). Catalysed by aldehyde dehydrogenase (NAD+): D5F53_02900.
UDP-N-acetyl-2-amino-2-deoxy-D-glucuronate <=> UDP-2-acetamido-2-deoxy-alpha-D-ribo-hex-3-uluronate. UDP-N-acetyl-2-amino-2-deoxy-D-glucuronate + NAD+ <=> UDP-2-acetamido-2-deoxy-alpha-D-ribo-hex-3-uluronate + NADH + H+ (R10140, EC 1.1.1.335). Catalysed by UDP-N-acetyl-2-amino-2-deoxyglucuronate dehydrogenase: D5F53_23505.
Decaprenol phosphate + UDP-N-acetyl-D-glucosamine <=> GlcNAc-pyrophosphoryldecaprenol. UDP-N-acetyl-D-glucosamine + Decaprenol phosphate <=> UMP + GlcNAc-pyrophosphoryldecaprenol (R12075, EC 2.7.8.35). Catalysed by UDP-GlcNAc:undecaprenyl-phosphate/decaprenyl-phosphate GlcNAc-1-phosphate transferase: D5F53_00405.
S-Adenosyl-L-homocysteine <=> L-Homocysteine. S-Adenosyl-L-homocysteine + H2O <=> Adenosine + L-Homocysteine (R00192, EC 3.13.2.1). Catalysed by adenosylhomocysteinase: D5F53_20615.
1D-myo-Inositol 3-phosphate <=> myo-Inositol. 1D-myo-Inositol 3-phosphate + H2O <=> myo-Inositol + Orthophosphate (R01187, EC 3.1.3.25). Catalysed by myo-inositol-1(or 4)-monophosphatase: D5F53_25245.
2-Oxo-2,3-dihydrofuran-5-acetate <=> 3-Oxoadipate. 2-Oxo-2,3-dihydrofuran-5-acetate + H2O <=> 3-Oxoadipate (R02991, EC 3.1.1.24). Catalysed by 3-oxoadipate enol-lactonase: D5F53_28350.
1-Acyl-sn-glycerol 3-phosphate <=> Phosphatidate. Phosphatidate + CoA <=> 1-Acyl-sn-glycerol 3-phosphate + Acyl-CoA (R02241, EC 2.3.1.51). Catalysed by 1-acyl-sn-glycerol-3-phosphate acyltransferase: D5F53_18745.
2,5-Dioxopentanoate <=> 2-Oxoglutarate. 2,5-Dioxopentanoate + NADP+ + H2O <=> 2-Oxoglutarate + NADPH + H+ (R00264, EC 1.2.1.3). Catalysed by aldehyde dehydrogenase (NAD+): D5F53_02900.
Sedoheptulose 7-phosphate <=> D-glycero-alpha-D-manno-Heptose 7-phosphate (R09769, EC 5.3.1.28). Catalysed by D-sedoheptulose 7-phosphate isomerase: D5F53_09835.
1,6-Anhydro-N-acetyl-beta-muramate <=> N-Acetylmuramic acid 6-phosphate. ATP + 1,6-Anhydro-N-acetyl-beta-muramate + H2O <=> ADP + N-Acetylmuramic acid 6-phosphate (R12755, EC 2.7.1.170). Catalysed by anhydro-N-acetylmuramic acid kinase: D5F53_01815.
Succinate semialdehyde <=> Succinate. Succinate semialdehyde + NAD+ + H2O <=> Succinate + NADH + H+ (R00713, EC 1.2.1.16). Catalysed by succinate-semialdehyde dehydrogenase / glutarate-semialdehyde dehydrogenase: D5F53_08770.
Succinate semialdehyde <=> Succinate. Succinate semialdehyde + NADP+ + H2O <=> Succinate + NADPH + H+ (R00714, EC 1.2.1.16, 1.2.1.79). Catalysed by succinate-semialdehyde dehydrogenase / glutarate-semialdehyde dehydrogenase: D5F53_08770.
alpha-D-Glucose 6-phosphate <=> D-Glucose 1-phosphate. D-Glucose 1-phosphate <=> alpha-D-Glucose 6-phosphate (R00959, EC 5.4.2.2). Catalysed by phosphoglucomutase: D5F53_00385, D5F53_26620.
L-Ornithine <=> D-Ornithine (R00672, EC 5.1.1.10). Catalysed by amino-acid racemase: D5F53_12270.
Dihydrolipoylprotein <=> Enzyme N6-(dihydrolipoyl)lysine. Dihydrolipoylprotein + Lipoyl-carrier protein E2 <=> Glycine cleavage system H + Enzyme N6-(dihydrolipoyl)lysine (R12432, EC 2.3.1.204). Catalysed by lipoyl-[GcvH]:protein N-lipoyltransferase: D5F53_31585.
L-Arogenate <=> L-Phenylalanine. L-Arogenate <=> L-Phenylalanine + H2O + CO2 (R00691, EC 4.2.1.51, 4.2.1.91). Catalysed by cyclohexadienyl dehydratase: D5F53_25650; prephenate dehydratase: D5F53_21950.
L-Glutamate 5-semialdehyde <=> L-Glutamate. L-Glutamate 5-semialdehyde + NADP+ + H2O <=> L-Glutamate + NADPH + H+ (R13148, EC 1.2.1.88). Catalysed by 1-pyrroline-5-carboxylate dehydrogenase: pruA (D5F53_27405).
Nitrate <=> Nitrite. Nitrate + Hydroquinone <=> Nitrite + Quinone + H2O (R09497, EC 1.7.5.1). Catalysed by nitrate reductase / nitrite oxidoreductase, alpha subunit: D5F53_19755; nitrate reductase / nitrite oxidoreductase, beta subunit: narH; nitrate reductase gamma subunit: narI.
UDP-N-acetyl-alpha-D-glucosamine <=> UDP-N-acetyl-D-mannosamine (R00420, EC 5.1.3.14). Catalysed by UDP-N-acetylglucosamine 2-epimerase (non-hydrolysing): D5F53_00275, D5F53_09095, D5F53_22415.
Hexadecanoic acid <=> Palmitoyl-CoA. ATP + Hexadecanoic acid + CoA <=> AMP + Palmitoyl-CoA + Diphosphate (R01280, EC 6.2.1.3). Catalysed by long-chain-fatty-acid---CoA ligase: D5F53_28245.
D-Ribose 5-phosphate <=> 5-Phospho-alpha-D-ribose 1-diphosphate. ATP + D-Ribose 5-phosphate <=> AMP + 5-Phospho-alpha-D-ribose 1-diphosphate (R01049, EC 2.7.6.1). Catalysed by ribose-phosphate pyrophosphokinase: D5F53_28790, D5F53_29765.
D-Ribose 5-phosphate + D-Glyceraldehyde 3-phosphate + L-Glutamine <=> Pyridoxal phosphate. D-Ribose 5-phosphate + D-Glyceraldehyde 3-phosphate + L-Glutamine <=> Pyridoxal phosphate + L-Glutamate + 3 H2O + Orthophosphate (R10089, EC 4.3.3.6). Catalysed by pyridoxal 5'-phosphate synthase pdxS subunit: pdxS (D5F53_29550); pyridoxal 5'-phosphate synthase pdxT subunit: pdxT (D5F53_29545).
2-Oxoadipate <=> Glutaryl-CoA. 2-Oxoadipate + CoA + NAD+ <=> Glutaryl-CoA + CO2 + NADH + H+ (R01933, EC 1.2.1.-). Catalysed by dihydrolipoyl dehydrogenase: lpdA; 2-oxoglutarate dehydrogenase E2 component (dihydrolipoamide succinyltransferase): odhB.
Malonyl-[acyl-carrier protein] + Hexadecanoyl-[acp] <=> 3-Oxostearoyl-[acp]. Hexadecanoyl-[acp] + Malonyl-[acyl-carrier protein] <=> 3-Oxostearoyl-[acp] + Acyl-carrier protein + CO2 (R07762, EC 2.3.1.179). Catalysed by 3-oxoacyl-[acyl-carrier-protein] synthase II: fabF.
3-Oxostearoyl-[acp] <=> (3R)-3-Hydroxyoctadecanoyl-[acyl-carrier protein]. 3-Oxostearoyl-[acp] + NADPH + H+ <=> (3R)-3-Hydroxyoctadecanoyl-[acyl-carrier protein] + NADP+ (R07763, EC 1.1.1.100). Catalysed by 3-oxoacyl-[acyl-carrier protein] reductase: D5F53_02760, D5F53_04960, D5F53_05470, fabG, D5F53_09670, D5F53_11345, D5F53_11785, D5F53_12860, D5F53_16205, D5F53_28310, D5F53_31075.
(3R)-3-Hydroxyoctadecanoyl-[acyl-carrier protein] <=> (2E)-Octadecenoyl-[acp]. (3R)-3-Hydroxyoctadecanoyl-[acyl-carrier protein] <=> (2E)-Octadecenoyl-[acp] + H2O (R07764, EC 2.3.1.-, 4.2.1.-). Catalysed by 3-hydroxyacyl-[acyl-carrier-protein] dehydratase: fabZ.
Octanoic acid <=> [Lipoyl-carrier protein E2]-N6-octanoyl-L-lysine. ATP + Octanoic acid + Lipoyl-carrier protein E2 <=> [Lipoyl-carrier protein E2]-N6-octanoyl-L-lysine + AMP + Diphosphate (R12429, EC 6.3.1.20). Catalysed by lipoate---protein ligase: D5F53_04045.
Retinol <=> Retinal. Retinol + NAD+ <=> Retinal + NADH + H+ (R02124, EC 1.1.1.1). Catalysed by S-(hydroxymethyl)glutathione dehydrogenase / alcohol dehydrogenase: D5F53_06555, D5F53_14590, D5F53_17260.
CoA <=> Acyl-carrier protein. CoA + Apo-[acyl-carrier protein] <=> Adenosine 3',5'-bisphosphate + Acyl-carrier protein (R01625, EC 2.7.8.7, 2.7.8.-). Catalysed by holo-[acyl-carrier protein] synthase: acpS (D5F53_25370); 4'-phosphopantetheinyl transferase: D5F53_21315.
Acetoacetyl-CoA <=> (S)-3-Hydroxybutanoyl-CoA. (S)-3-Hydroxybutanoyl-CoA + NADP+ <=> Acetoacetyl-CoA + NADPH + H+ (R01976, EC 1.1.1.157). Catalysed by 3-hydroxybutyryl-CoA dehydrogenase: D5F53_18420.
Crotonoyl-CoA <=> Butanoyl-CoA. Butanoyl-CoA + NAD+ <=> Crotonoyl-CoA + NADH + H+ (R01171, EC 1.3.1.44). Catalysed by enoyl-[acyl-carrier protein] reductase / trans-2-enoyl-CoA reductase (NAD+): D5F53_04900.
Propanoyl-CoA <=> Propanoyl phosphate. Propanoyl-CoA + Orthophosphate <=> Propanoyl phosphate + CoA (R00921, EC 2.3.1.8). Catalysed by putative phosphotransacetylase: pduL.
Propanoyl-CoA <=> 2-Methylacetoacetyl-CoA. Propanoyl-CoA + Acetyl-CoA <=> CoA + 2-Methylacetoacetyl-CoA (R00927, EC 2.3.1.16). Catalysed by acetyl-CoA acyltransferase: D5F53_28260.
Propanoyl-CoA <=> Enzyme N6-(S-propyldihydrolipoyl)lysine. Propanoyl-CoA + Enzyme N6-(dihydrolipoyl)lysine <=> CoA + Enzyme N6-(S-propyldihydrolipoyl)lysine (R10998, EC 2.3.1.168). Catalysed by 2-oxoisovalerate dehydrogenase E2 component (dihydrolipoyl transacylase): D5F53_19010.
Fumarate <=> L-Aspartate. L-Aspartate <=> Fumarate + Ammonia (R00490, EC 4.3.1.1). Catalysed by aspartate ammonia-lyase: D5F53_27025.
L-Glutamate <=> L-Glutamine. L-Glutamine + H2O <=> L-Glutamate + Ammonia (R00256, EC 3.5.1.2, 6.3.5.5). Catalysed by glutaminase: glsA (D5F53_16470); carbamoyl-phosphate synthase large subunit: D5F53_20420; carbamoyl-phosphate synthase small subunit: D5F53_20425; phosphoribosylformylglycinamidine synthase subunit PurQ / glutaminase: purQ.
2-Oxoglutaramate <=> 2-Oxoglutarate. 2-Oxoglutaramate + H2O <=> 2-Oxoglutarate + Ammonia (R00269, EC 3.5.1.3). Catalysed by omega-amidase: D5F53_18305.
L-Glutamate <=> D-Glutamate (R00260, EC 5.1.1.3). Catalysed by glutamate racemase: racE (D5F53_07000), murI (D5F53_07900).
2-Oxoglutarate <=> L-Glutamate. 2 L-Glutamate + NADP+ <=> L-Glutamine + 2-Oxoglutarate + NADPH + H+ (R00114, EC 1.4.1.13). Catalysed by glutamate synthase (NADPH) large chain: D5F53_03330; glutamate synthase (NADPH) small chain: D5F53_17605.
L-Glutamate <=> (S)-1-Pyrroline-5-carboxylate. (S)-1-Pyrroline-5-carboxylate + NAD+ + 2 H2O <=> L-Glutamate + NADH + H+ (R00707, EC 1.2.1.88). Catalysed by 1-pyrroline-5-carboxylate dehydrogenase: pruA.
L-erythro-4-Hydroxyglutamate <=> L-1-Pyrroline-3-hydroxy-5-carboxylate. L-1-Pyrroline-3-hydroxy-5-carboxylate + NAD+ + 2 H2O <=> L-erythro-4-Hydroxyglutamate + NADH + H+ (R04444, EC 1.2.1.88). Catalysed by 1-pyrroline-5-carboxylate dehydrogenase: pruA.
L-erythro-4-Hydroxyglutamate <=> L-1-Pyrroline-3-hydroxy-5-carboxylate. L-1-Pyrroline-3-hydroxy-5-carboxylate + NADP+ + 2 H2O <=> L-erythro-4-Hydroxyglutamate + NADPH + H+ (R04445, EC 1.2.1.88). Catalysed by 1-pyrroline-5-carboxylate dehydrogenase: pruA.
L-erythro-4-Hydroxyglutamate <=> L-4-Hydroxyglutamate semialdehyde. L-erythro-4-Hydroxyglutamate + NADH + H+ <=> L-4-Hydroxyglutamate semialdehyde + NAD+ + H2O (R05051, EC 1.2.1.88). Catalysed by 1-pyrroline-5-carboxylate dehydrogenase: pruA.
Glyoxylate <=> Glycolate. Glycolate + Acceptor <=> Glyoxylate + Reduced acceptor (R00476, EC 1.1.99.14). Catalysed by glycolate dehydrogenase FAD-linked subunit: D5F53_01820, D5F53_05720; glycolate dehydrogenase iron-sulfur subunit: D5F53_01825, D5F53_05715.
Pyridoxine <=> Pyridoxine phosphate. ATP + Pyridoxine <=> ADP + Pyridoxine phosphate (R01909, EC 2.7.1.35). Catalysed by pyridoxine kinase: D5F53_01850.
Glycine <=> L-2-Amino-3-oxobutanoic acid. Acetyl-CoA + Glycine <=> CoA + L-2-Amino-3-oxobutanoic acid (R00371, EC 2.3.1.29). Catalysed by glycine C-acetyltransferase: D5F53_06770.
Ammonia <=> Hydroxylamine. Ammonia + NAD+ + H2O <=> Hydroxylamine + NADH + H+ (R00143, EC 1.7.99.1). Catalysed by hydroxylamine reductase: D5F53_24505.
Acetate <=> Acetyl adenylate. ATP + Acetate <=> Diphosphate + Acetyl adenylate (R00316, EC 6.2.1.1). Catalysed by acetyl-CoA synthetase: acsA.
Acetyl adenylate <=> Acetyl-CoA. Acetyl adenylate + CoA <=> AMP + Acetyl-CoA (R00236, EC 6.2.1.1). Catalysed by acetyl-CoA synthetase: acsA.
Acetaldehyde <=> Acetate. Acetaldehyde + NAD+ + H2O <=> Acetate + NADH + H+ (R00710, EC 1.2.1.3). Catalysed by aldehyde dehydrogenase (NAD+): D5F53_02900.
Acetaldehyde <=> Phosphonoacetaldehyde. Phosphonoacetaldehyde + H2O <=> Acetaldehyde + Orthophosphate (R00747, EC 3.11.1.1). Catalysed by phosphonoacetaldehyde hydrolase: D5F53_28355.
alpha-D-Ribose 1,2-cyclic phosphate 5-phosphate <=> D-Ribose 1,5-bisphosphate. alpha-D-Ribose 1,2-cyclic phosphate 5-phosphate + H2O <=> D-Ribose 1,5-bisphosphate (R10205, EC 3.1.4.55). Catalysed by phosphoribosyl 1,2-cyclic phosphate phosphodiesterase: D5F53_04015, D5F53_05770.
Pyruvate <=> Acetyl-CoA. Acetyl-CoA + Formate <=> CoA + Pyruvate (R00212, EC 2.3.1.54). Catalysed by formate C-acetyltransferase: pflB (D5F53_19325).
Pyruvate <=> (S)-Lactate. (S)-Lactate + NAD+ <=> Pyruvate + NADH + H+ (R00703, EC 1.1.1.27). Catalysed by L-lactate dehydrogenase: D5F53_12230.
Pyruvate <=> L-Cysteine. L-Cysteine + H2O <=> Hydrogen sulfide + Pyruvate + Ammonia (R00782, EC 4.4.1.13). Catalysed by cysteine-S-conjugate beta-lyase: D5F53_04475; cysteine-S-conjugate beta-lyase: D5F53_22635, D5F53_23745.
L-Cystine <=> Thiocysteine. L-Cystine + H2O <=> Pyruvate + Ammonia + Thiocysteine (R02408, EC 4.4.1.13). Catalysed by cysteine-S-conjugate beta-lyase: D5F53_04475; cysteine-S-conjugate beta-lyase: D5F53_22635, D5F53_23745.
D-Alanine <=> D-Alanyl-D-alanine. ATP + 2 D-Alanine <=> ADP + Orthophosphate + D-Alanyl-D-alanine (R01150, EC 6.3.2.4). Catalysed by D-alanine-D-alanine ligase: D5F53_06875, D5F53_25260.
Pyruvate <=> Mercaptopyruvate. Mercaptopyruvate + Thioredoxin <=> Hydrogen sulfide + Pyruvate + Thioredoxin disulfide (R03105, EC 2.8.1.2). Catalysed by thiosulfate/3-mercaptopyruvate sulfurtransferase: D5F53_04825, D5F53_04990.
L-Cysteine <=> D-Cysteine (R00903, EC 5.1.1.10). Catalysed by amino-acid racemase: D5F53_12270.
L-Cysteine + [Enzyme]-cysteine <=> [Enzyme]-S-sulfanylcysteine. [Enzyme]-cysteine + L-Cysteine <=> [Enzyme]-S-sulfanylcysteine + L-Alanine (R07460, EC 2.8.1.7). Catalysed by cysteine desulfurase: D5F53_20730, D5F53_21685.
Phosphoenolpyruvate <=> Pyruvate. Nucleoside triphosphate + Pyruvate <=> NDP + Phosphoenolpyruvate (R02320, EC 2.7.1.40). Catalysed by pyruvate kinase: pyk.
Oxaloacetate <=> L-Aspartate. L-Aspartate + H2O + Oxygen <=> Oxaloacetate + Ammonia + Hydrogen peroxide (R00357, EC 1.4.3.16). Catalysed by L-aspartate oxidase: nadB.
Glycine <=> N,N-Dimethylglycine. 2 S-Adenosyl-L-methionine + Glycine <=> 2 S-Adenosyl-L-homocysteine + N,N-Dimethylglycine (R10060, EC 2.1.1.156). Catalysed by glycine/sarcosine N-methyltransferase: D5F53_07935.
L-Threonine O-3-phosphate <=> D-1-Aminopropan-2-ol O-phosphate. L-Threonine O-3-phosphate <=> D-1-Aminopropan-2-ol O-phosphate + CO2 (R06530, EC 4.1.1.81). Catalysed by threonine-phosphate decarboxylase: D5F53_04050.
2-Oxoglutarate <=> Succinyl-CoA. 2-Oxoglutarate + CoA + NAD+ <=> Succinyl-CoA + CO2 + NADH + H+ (R08549, EC 1.2.1.105). Catalysed by 2-oxoglutarate dehydrogenase E1 component: D5F53_10170; dihydrolipoyl dehydrogenase: lpdA; 2-oxoglutarate dehydrogenase E2 component (dihydrolipoamide succinyltransferase): odhB.
D-Glutamate <=> D-Glutamine. D-Glutamine + H2O <=> D-Glutamate + Ammonia (R01579, EC 3.5.1.2). Catalysed by glutaminase: glsA; phosphoribosylformylglycinamidine synthase subunit PurQ / glutaminase: purQ.
L-Glutamine <=> D-Glutamine (R00579, EC 5.1.1.10). Catalysed by amino-acid racemase: D5F53_12270.
trans,trans-Farnesyl diphosphate <=> Squalene. 2 trans,trans-Farnesyl diphosphate + NADPH + H+ <=> Squalene + 2 Diphosphate + NADP+ (R06223, EC 2.5.1.21). Catalysed by farnesyl-diphosphate farnesyltransferase: D5F53_12750.
5'-Methylthioadenosine <=> 5'-S-Methyl-5'-thioinosine. 5'-Methylthioadenosine + H2O <=> 5'-S-Methyl-5'-thioinosine + Ammonia (R09660, EC 3.5.4.31). Catalysed by 5-methylthioadenosine/S-adenosylhomocysteine deaminase: D5F53_18440.
2-Hydroxy-6-oxoocta-2,4,7-trienoate <=> 3-Vinylcatechol. 3-Vinylcatechol + Oxygen <=> 2-Hydroxy-6-oxoocta-2,4,7-trienoate (R05404, EC 1.13.11.2). Catalysed by catechol 2,3-dioxygenase: D5F53_04150.
(S)-Methylmalonate semialdehyde <=> Propanoyl-CoA. (S)-Methylmalonate semialdehyde + CoA + NAD+ <=> Propanoyl-CoA + CO2 + NADH + H+ (R00935, EC 1.2.1.27). Catalysed by malonate-semialdehyde dehydrogenase (acetylating) / methylmalonate-semialdehyde dehydrogenase: D5F53_11855.
(S)-Methylmalonate semialdehyde <=> Methylmalonate. (S)-Methylmalonate semialdehyde + NAD+ + H2O <=> Methylmalonate + NADH + H+ (R03869, EC 1.2.1.3). Catalysed by aldehyde dehydrogenase (NAD+): D5F53_02900.
2-Methylpropanoyl-CoA <=> [Dihydrolipoyllysine-residue (2-methylpropanoyl)transferase] S-(2-methylpropanoyl)dihydrolipoyllysine. 2-Methylpropanoyl-CoA + Enzyme N6-(dihydrolipoyl)lysine <=> CoA + [Dihydrolipoyllysine-residue (2-methylpropanoyl)transferase] S-(2-methylpropanoyl)dihydrolipoyllysine (R02662, EC 2.3.1.168). Catalysed by 2-oxoisovalerate dehydrogenase E2 component (dihydrolipoyl transacylase): D5F53_19010.
2-Phenylacetamide <=> Phenylacetic acid. 2-Phenylacetamide + H2O <=> Phenylacetic acid + Ammonia (R02540, EC 3.5.1.4). Catalysed by amidase: D5F53_10760, D5F53_31565.
4-Hydroxyphenylacetate <=> 3,4-Dihydroxyphenylacetate. 4-Hydroxyphenylacetate + Oxygen + NADH + H+ <=> 3,4-Dihydroxyphenylacetate + NAD+ + H2O (R02698, EC 1.14.14.9). Catalysed by 4-hydroxyphenylacetate 3-monooxygenase: D5F53_16310.
Mandelonitrile <=> Prunasin. Prunasin + H2O <=> Mandelonitrile + D-Glucose (R02558, EC 3.2.1.21). Catalysed by beta-glucosidase: D5F53_05815, D5F53_05825, D5F53_12420, D5F53_15730, D5F53_20285, bglX (D5F53_27115), D5F53_27585, D5F53_28090, D5F53_32040.
Prunasin <=> Amygdalin. Prunasin + D-Glucose <=> Amygdalin + H2O (R02985, EC 3.2.1.21). Catalysed by beta-glucosidase: D5F53_05815, D5F53_05825, D5F53_12420, D5F53_15730, D5F53_20285, bglX, D5F53_27585, D5F53_28090, D5F53_32040.
Isoquercitrin <=> Rutin. Rutin + H2O <=> Isoquercitrin + beta-L-Rhamnose (R13063, EC 3.2.1.40). Catalysed by alpha-L-rhamnosidase: D5F53_17320, D5F53_27785.
Quercetin <=> Isoquercitrin. Isoquercitrin + H2O <=> Quercetin + beta-D-Glucose (R13065, EC 3.2.1.21). Catalysed by beta-glucosidase: D5F53_05815, D5F53_05825, D5F53_12420, D5F53_15730, D5F53_20285, bglX, D5F53_27585, D5F53_28090, D5F53_32040.
Itaconate <=> Itaconyl-CoA. ATP + Itaconate + CoA <=> ADP + Orthophosphate + Itaconyl-CoA (R02404, EC 6.2.1.5). Catalysed by succinyl-CoA synthetase alpha subunit: sucD; succinyl-CoA synthetase beta subunit: D5F53_09245.
Glycerone phosphate <=> Methylglyoxal. Glycerone phosphate <=> Methylglyoxal + Orthophosphate (R01016, EC 4.2.3.3). Catalysed by methylglyoxal synthase: mgsA (D5F53_18495).
